A KEGG organism pathway
Organism: Thermomonospora curvata (Prokaryotes > Bacteria > Actinomycetota > Thermomonospora)
Projected from a reference pathway through KEGG orthologs, so not all of it need apply to this organism.

## Reaction sequence 1
Step 1: Pyruvate => (S)-2-Acetolactate. (S)-2-Acetolactate + CO2 <=> 2 Pyruvate (R00226, EC 2.2.1.6). Catalysed by acetolactate synthase I/II/III large subunit: Tcur_0107, Tcur_3554; acetolactate synthase I/III small subunit: Tcur_3553.
Step 2: (S)-2-Acetolactate <=> 3-Hydroxy-3-methyl-2-oxobutanoic acid (R05071, EC 1.1.1.86). Catalysed by ketol-acid reductoisomerase: Tcur_3552.
Step 3: 3-Hydroxy-3-methyl-2-oxobutanoic acid => (R)-2,3-Dihydroxy-3-methylbutanoate. (R)-2,3-Dihydroxy-3-methylbutanoate + NADP+ <=> 3-Hydroxy-3-methyl-2-oxobutanoic acid + NADPH + H+ (R04440, EC 1.1.1.86). Catalysed by ketol-acid reductoisomerase: Tcur_3552.
* Alternative to steps 2-3: (S)-2-Acetolactate => (R)-2,3-Dihydroxy-3-methylbutanoate. (R)-2,3-Dihydroxy-3-methylbutanoate + NADP+ <=> (S)-2-Acetolactate + NADPH + H+ (R04439, EC 1.1.1.86). Catalysed by ketol-acid reductoisomerase: Tcur_3552.
Step 4: (R)-2,3-Dihydroxy-3-methylbutanoate => 3-Methyl-2-oxobutanoic acid. (R)-2,3-Dihydroxy-3-methylbutanoate <=> 3-Methyl-2-oxobutanoic acid + H2O (R04441, EC 4.2.1.9). Catalysed by dihydroxy-acid dehydratase: Tcur_1344.
Step 5: 3-Methyl-2-oxobutanoic acid <=> L-Valine. L-Valine + 2-Oxoglutarate <=> 3-Methyl-2-oxobutanoic acid + L-Glutamate (R01214, EC 2.6.1.42). Catalysed by branched-chain amino acid aminotransferase: Tcur_2046, Tcur_3543.
Step 6: New starting compound: 2-Oxobutanoate => (S)-2-Aceto-2-hydroxybutanoate. Pyruvate + 2-Oxobutanoate <=> (S)-2-Aceto-2-hydroxybutanoate + CO2 (R08648, EC 2.2.1.6). Catalysed by acetolactate synthase I/II/III large subunit: Tcur_0107, Tcur_3554; acetolactate synthase I/III small subunit: Tcur_3553.
Step 7: (S)-2-Aceto-2-hydroxybutanoate <=> (R)-3-Hydroxy-3-methyl-2-oxopentanoate (R05069, EC 1.1.1.86). Catalysed by ketol-acid reductoisomerase: Tcur_3552.
Step 8: (R)-3-Hydroxy-3-methyl-2-oxopentanoate => (R)-2,3-Dihydroxy-3-methylpentanoate. (R)-2,3-Dihydroxy-3-methylpentanoate + NADP+ <=> (R)-3-Hydroxy-3-methyl-2-oxopentanoate + NADPH + H+ (R05068, EC 1.1.1.86). Catalysed by ketol-acid reductoisomerase: Tcur_3552.
Step 9: (R)-2,3-Dihydroxy-3-methylpentanoate => (S)-3-Methyl-2-oxopentanoic acid. (R)-2,3-Dihydroxy-3-methylpentanoate <=> (S)-3-Methyl-2-oxopentanoic acid + H2O (R05070, EC 4.2.1.9). Catalysed by dihydroxy-acid dehydratase: Tcur_1344.
Step 10: (S)-3-Methyl-2-oxopentanoic acid <=> L-Isoleucine. L-Isoleucine + 2-Oxoglutarate <=> (S)-3-Methyl-2-oxopentanoic acid + L-Glutamate (R02199, EC 2.6.1.42). Catalysed by branched-chain amino acid aminotransferase: Tcur_2046, Tcur_3543.

## Reaction sequence 2
Step 1: Oxaloacetate + Acetyl-CoA => Citrate. Citrate + CoA <=> Acetyl-CoA + H2O + Oxaloacetate (R00351, EC 2.3.3.1). Catalysed by citrate synthase: Tcur_0834, Tcur_1964.
Step 2: Citrate => Isocitrate. Citrate <=> cis-Aconitate + H2O (R01325, EC 4.2.1.3). Catalysed by aconitate hydratase: Tcur_1749. Then: Isocitrate <=> cis-Aconitate + H2O (R01900, EC 4.2.1.3). Catalysed by aconitate hydratase: Tcur_1749. Alternatively: Citrate <=> Isocitrate (R01324, EC 4.2.1.3). Catalysed by aconitate hydratase: Tcur_1749.
Step 3: Isocitrate => 2-Oxoglutarate. Isocitrate + NADP+ <=> Oxalosuccinate + NADPH + H+ (R01899, EC 1.1.1.42). Catalysed by isocitrate dehydrogenase: Tcur_4210. Then: Oxalosuccinate <=> 2-Oxoglutarate + CO2 (R00268, EC 1.1.1.42). Catalysed by isocitrate dehydrogenase: Tcur_4210. Alternatively: Isocitrate + NADP+ <=> 2-Oxoglutarate + CO2 + NADPH + H+ (R00267, EC 1.1.1.42). Catalysed by isocitrate dehydrogenase: Tcur_4210.

## Reaction sequence 3
Step 1: L-Glutamate => N-Acetyl-L-glutamate. Acetyl-CoA + L-Glutamate <=> CoA + N-Acetyl-L-glutamate (R00259, EC 2.3.1.1). Catalysed by amino-acid N-acetyltransferase: Tcur_4479; glutamate N-acetyltransferase / amino-acid N-acetyltransferase: Tcur_2152.
Step 2: N-Acetyl-L-glutamate => N-Acetyl-L-glutamate 5-phosphate. ATP + N-Acetyl-L-glutamate <=> ADP + N-Acetyl-L-glutamate 5-phosphate (R02649, EC 2.7.2.8). Catalysed by acetylglutamate kinase: Tcur_2153.
Step 3: N-Acetyl-L-glutamate 5-phosphate => N-Acetyl-L-glutamate 5-semialdehyde. N-Acetyl-L-glutamate 5-semialdehyde + Orthophosphate + NADP+ <=> N-Acetyl-L-glutamate 5-phosphate + NADPH + H+ (R03443, EC 1.2.1.38). Catalysed by N-acetyl-gamma-glutamyl-phosphate reductase: Tcur_2151.
Step 4: N-Acetyl-L-glutamate 5-semialdehyde => N-Acetylornithine. N-Acetylornithine + 2-Oxoglutarate <=> N-Acetyl-L-glutamate 5-semialdehyde + L-Glutamate (R02283, EC 2.6.1.11). Catalysed by acetylornithine/N-succinyldiaminopimelate aminotransferase: Tcur_2154.
Step 5: N-Acetylornithine => L-Ornithine. N-Acetylornithine + L-Glutamate <=> L-Ornithine + N-Acetyl-L-glutamate (R02282, EC 2.3.1.35). Catalysed by glutamate N-acetyltransferase / amino-acid N-acetyltransferase: Tcur_2152.

## Reaction sequence 4
Step 1: 3-Methyl-2-oxobutanoic acid + Acetyl-CoA => alpha-Isopropylmalate. alpha-Isopropylmalate + CoA <=> Acetyl-CoA + 3-Methyl-2-oxobutanoic acid + H2O (R01213, EC 2.3.3.13). Catalysed by 2-isopropylmalate synthase: Tcur_3235, Tcur_3542.
Step 2: alpha-Isopropylmalate => (2R,3S)-3-Isopropylmalate. alpha-Isopropylmalate <=> 2-Isopropylmaleate + H2O (R03968, EC 4.2.1.33). Catalysed by 3-isopropylmalate/(R)-2-methylmalate dehydratase large subunit: Tcur_3463; 3-isopropylmalate/(R)-2-methylmalate dehydratase small subunit: Tcur_3462. Then: (2R,3S)-3-Isopropylmalate <=> 2-Isopropylmaleate + H2O (R04001, EC 4.2.1.33). Catalysed by 3-isopropylmalate/(R)-2-methylmalate dehydratase large subunit: Tcur_3463; 3-isopropylmalate/(R)-2-methylmalate dehydratase small subunit: Tcur_3462.
Step 3: (2R,3S)-3-Isopropylmalate => 4-Methyl-2-oxopentanoate. (2R,3S)-3-Isopropylmalate + NAD+ <=> (2S)-2-Isopropyl-3-oxosuccinate + NADH + H+ (R04426, EC 1.1.1.85). Catalysed by 3-isopropylmalate dehydrogenase: Tcur_3544. Then: 4-Methyl-2-oxopentanoate + CO2 <=> (2S)-2-Isopropyl-3-oxosuccinate (R01652). Non-enzymatic.

## Reaction sequence 5 (genes listed for only part of it)
Step 1: Pyruvate => (R)-2-Methylmalate. Reaction R07399. No gene is listed for this step.
Step 2: (R)-2-Methylmalate => 2-Methylmaleate. (R)-2-Methylmalate <=> 2-Methylmaleate + H2O (R03896, EC 4.2.1.35). Catalysed by 3-isopropylmalate/(R)-2-methylmalate dehydratase large subunit: Tcur_3463; 3-isopropylmalate/(R)-2-methylmalate dehydratase small subunit: Tcur_3462.
Step 3: 2-Methylmaleate => D-erythro-3-Methylmalate. 2-Methylmaleate + H2O <=> D-erythro-3-Methylmalate (R03898, EC 4.2.1.35). Catalysed by 3-isopropylmalate/(R)-2-methylmalate dehydratase large subunit: Tcur_3463; 3-isopropylmalate/(R)-2-methylmalate dehydratase small subunit: Tcur_3462.
Step 4: D-erythro-3-Methylmalate => 2-Oxobutanoate. 2-Oxobutanoate + CO2 + NADH + H+ <=> D-erythro-3-Methylmalate + NAD+ (R00994, EC 1.1.1.85). Catalysed by 3-isopropylmalate dehydrogenase: Tcur_3544.

## Further reactions
* L-Aspartate => 4-Phospho-L-aspartate. ATP + L-Aspartate <=> ADP + 4-Phospho-L-aspartate (R00480, EC 2.7.2.4). Catalysed by aspartate kinase: Tcur_4886.
* 4-Phospho-L-aspartate => L-Aspartate 4-semialdehyde. L-Aspartate 4-semialdehyde + Orthophosphate + NADP+ <=> 4-Phospho-L-aspartate + NADPH + H+ (R02291, EC 1.2.1.11). Catalysed by aspartate-semialdehyde dehydrogenase: Tcur_4887.
* 2-Oxoglutarate <=> L-Glutamate. L-Alanine + 2-Oxoglutarate <=> Pyruvate + L-Glutamate (R00258, EC 2.6.1.2). Catalysed by alanine-synthesizing transaminase: Tcur_1565.
* Links 2-Oxoglutarate + L-Phenylalanine and L-Glutamate + Phenylpyruvate. L-Phenylalanine + 2-Oxoglutarate <=> Phenylpyruvate + L-Glutamate (R00694, EC 2.6.1.1). Catalysed by aspartate aminotransferase: Tcur_2617, Tcur_4358.
* Links 2-Oxoglutarate + L-Tyrosine and L-Glutamate + 3-(4-Hydroxyphenyl)pyruvate. L-Tyrosine + 2-Oxoglutarate <=> 3-(4-Hydroxyphenyl)pyruvate + L-Glutamate (R00734, EC 2.6.1.1). Catalysed by aspartate aminotransferase: Tcur_2617, Tcur_4358.
* 2-Oxoglutarate => Succinyl-CoA. 2 Reduced ferredoxin + Succinyl-CoA + CO2 + 2 H+ <=> 2 Oxidized ferredoxin + 2-Oxoglutarate + CoA (R01197, EC 1.2.7.11, 1.2.7.3). Catalysed by 2-oxoglutarate/2-oxoacid ferredoxin oxidoreductase subunit alpha: Tcur_4391; 2-oxoglutarate/2-oxoacid ferredoxin oxidoreductase subunit beta: Tcur_4392.
* 2-Oxoglutarate => Succinyl-CoA. 2-Oxoglutarate + CoA + NAD+ <=> Succinyl-CoA + CO2 + NADH + H+ (R08549, EC 1.2.1.105). Catalysed by dihydrolipoyl dehydrogenase: Tcur_3092, Tcur_3815; multifunctional 2-oxoglutarate metabolism enzyme: Tcur_3675.
* 2-Oxoadipate => Glutaryl-CoA. 2-Oxoadipate + CoA + NAD+ <=> Glutaryl-CoA + CO2 + NADH + H+ (R01933, EC 1.2.1.-). Catalysed by dihydrolipoyl dehydrogenase: Tcur_3092, Tcur_3815.
* 2-Oxoadipate <=> L-2-Aminoadipate. L-2-Aminoadipate + 2-Oxoglutarate <=> 2-Oxoadipate + L-Glutamate (R01939, EC 2.6.1.39). Catalysed by 2-aminoadipate transaminase: Tcur_4975.
* Pyruvate => Acetyl-CoA. Pyruvate + CoA + NAD+ <=> Acetyl-CoA + CO2 + NADH + H+ (R00209, EC 1.2.1.104). Catalysed by pyruvate dehydrogenase E1 component: Tcur_1644; dihydrolipoyl dehydrogenase: Tcur_3092, Tcur_3815; pyruvate dehydrogenase E2 component (dihydrolipoyllysine-residue acetyltransferase): Tcur_3093.
* Pyruvate => Acetyl-CoA. 2 Reduced ferredoxin + Acetyl-CoA + CO2 + 2 H+ <=> 2 Oxidized ferredoxin + Pyruvate + CoA (R01196, EC 1.2.7.11). Catalysed by 2-oxoglutarate/2-oxoacid ferredoxin oxidoreductase subunit alpha: Tcur_4391; 2-oxoglutarate/2-oxoacid ferredoxin oxidoreductase subunit beta: Tcur_4392.
* 3-Methyl-2-oxobutanoic acid => 2-Methylpropanoyl-CoA. 3-Methyl-2-oxobutanoic acid + CoA + NAD+ <=> 2-Methylpropanoyl-CoA + CO2 + NADH + H+ (R01210, EC 1.2.1.25). Catalysed by 2-oxoisovalerate dehydrogenase E1 component subunit alpha: Tcur_0328; 2-oxoisovalerate dehydrogenase E1 component subunit beta: Tcur_0329; dihydrolipoyl dehydrogenase: Tcur_3092, Tcur_3815; 2-oxoisovalerate dehydrogenase E2 component (dihydrolipoyl transacylase): Tcur_0330.
* 2-Oxobutanoate <=> (S)-2-Aminobutanoate. (S)-2-Aminobutanoate + 2-Oxoglutarate <=> 2-Oxobutanoate + L-Glutamate (R10991, EC 2.6.1.42). Catalysed by branched-chain amino acid aminotransferase: Tcur_2046, Tcur_3543.
* (S)-3-Methyl-2-oxopentanoic acid => (S)-2-Methylbutanoyl-CoA. (S)-3-Methyl-2-oxopentanoic acid + CoA + NAD+ <=> (S)-2-Methylbutanoyl-CoA + CO2 + NADH + H+ (R03171, EC 1.2.1.25). Catalysed by 2-oxoisovalerate dehydrogenase E1 component subunit alpha: Tcur_0328; 2-oxoisovalerate dehydrogenase E1 component subunit beta: Tcur_0329; dihydrolipoyl dehydrogenase: Tcur_3092, Tcur_3815; 2-oxoisovalerate dehydrogenase E2 component (dihydrolipoyl transacylase): Tcur_0330.
* Oxaloacetate <=> L-Aspartate. L-Aspartate + 2-Oxoglutarate <=> Oxaloacetate + L-Glutamate (R00355, EC 2.6.1.1). Catalysed by aspartate aminotransferase: Tcur_2617, Tcur_4358.
* alpha-Isopropylmalate => (2R,3S)-3-Isopropylmalate. (2R,3S)-3-Isopropylmalate <=> alpha-Isopropylmalate (R10170, EC 4.2.1.33). Catalysed by 3-isopropylmalate/(R)-2-methylmalate dehydratase large subunit: Tcur_3463; 3-isopropylmalate/(R)-2-methylmalate dehydratase small subunit: Tcur_3462.
* (2R,3S)-3-Isopropylmalate => 4-Methyl-2-oxopentanoate. (2R,3S)-3-Isopropylmalate + NAD+ <=> 4-Methyl-2-oxopentanoate + CO2 + NADH + H+ (R10052, EC 1.1.1.85). Catalysed by 3-isopropylmalate dehydrogenase: Tcur_3544.
* 4-Methyl-2-oxopentanoate <=> L-Leucine. L-Leucine + 2-Oxoglutarate <=> 4-Methyl-2-oxopentanoate + L-Glutamate (R01090, EC 2.6.1.42). Catalysed by branched-chain amino acid aminotransferase: Tcur_2046, Tcur_3543.
* 4-Methyl-2-oxopentanoate => 3-Methylbutanoyl-CoA. 4-Methyl-2-oxopentanoate + CoA + NAD+ <=> 3-Methylbutanoyl-CoA + CO2 + NADH + H+ (R01651, EC 1.2.1.25). Catalysed by 2-oxoisovalerate dehydrogenase E1 component subunit alpha: Tcur_0328; 2-oxoisovalerate dehydrogenase E1 component subunit beta: Tcur_0329; dihydrolipoyl dehydrogenase: Tcur_3092, Tcur_3815; 2-oxoisovalerate dehydrogenase E2 component (dihydrolipoyl transacylase): Tcur_0330.
* L-Alanine <=> Pyruvate. L-Alanine + Glyoxylate <=> Pyruvate + Glycine (R00369, EC 2.6.1.-). Catalysed by 2-aminoadipate transaminase: Tcur_4975.
* 2-(2'-Methylthio)ethylmalic acid <=> 3-(2'-Methylthio)ethylmalic acid (R08620, EC 4.2.1.170). Catalysed by 3-isopropylmalate/(R)-2-methylmalate dehydratase large subunit: Tcur_3463.
* Links 2-Oxo-5-methylthiopentanoic acid and Homomethionine. 2-Oxo-5-methylthiopentanoic acid + L-Amino acid <=> Homomethionine + 2-Oxo acid (R08622, EC 2.6.1.-). Catalysed by branched-chain amino acid aminotransferase: Tcur_2046, Tcur_3543.
* 2-(3'-Methylthio)propylmalic acid <=> 3-(3'-Methylthio)propylmalic acid (R08624, EC 4.2.1.170). Catalysed by 3-isopropylmalate/(R)-2-methylmalate dehydratase large subunit: Tcur_3463.
* Links 2-Oxo-6-methylthiohexanoic acid and Dihomomethionine. 2-Oxo-6-methylthiohexanoic acid + L-Amino acid <=> Dihomomethionine + 2-Oxo acid (R08626, EC 2.6.1.-). Catalysed by branched-chain amino acid aminotransferase: Tcur_2046, Tcur_3543.
* 2-(4'-Methylthio)butylmalic acid <=> 3-(4'-Methylthio)butylmalic acid (R08628, EC 4.2.1.170). Catalysed by 3-isopropylmalate/(R)-2-methylmalate dehydratase large subunit: Tcur_3463.
* 2-(5'-Methylthio)pentylmalic acid <=> 3-(5'-Methylthio)pentylmalic acid (R08634, EC 4.2.1.170). Catalysed by 3-isopropylmalate/(R)-2-methylmalate dehydratase large subunit: Tcur_3463.
* 2-(6'-Methylthio)hexylmalic acid <=> 3-(6'-Methylthio)hexylmalic acid (R08641, EC 4.2.1.170). Catalysed by 3-isopropylmalate/(R)-2-methylmalate dehydratase large subunit: Tcur_3463.
* 2-(7'-Methylthio)heptylmalic acid <=> 3-(7'-Methylthio)heptylmalic acid (R08645, EC 4.2.1.170). Catalysed by 3-isopropylmalate/(R)-2-methylmalate dehydratase large subunit: Tcur_3463.

This pathway is 2-Oxocarboxylic acid metabolism - Thermomonospora curvata.
KEGG pathway tcu01210
Class: Pathway map

## Modules complete in this genome
* Valine/isoleucine biosynthesis, pyruvate => valine / 2-oxobutanoate => isoleucine (M00019)
* Ornithine biosynthesis, glutamate => ornithine (M00028)
* Citrate cycle, first carbon oxidation, oxaloacetate => 2-oxoglutarate (M00010)
* Citrate cycle, second carbon oxidation, 2-oxoglutarate => oxaloacetate (M00011)
* Leucine biosynthesis, 2-oxoisovalerate => 2-oxoisocaproate (M00432)
* Pyruvate oxidation, pyruvate => acetyl-CoA (M00307)
